AGORA2 Lactobacillus nov ERR2221311, a genome-scale metabolic model of Lactobacillus nov ERR2221311: subsystems with one or two reactions
Reactions are grouped by the subsystem they have in other AGORA2 strains.

- 2-Hydroxymuconate ⇌ 4-Oxalocrotonate in the cytoplasm. 4-oxalocrotonate tautomerase (EC 5.3.2.6), encoded by ERR2221311.contigs.RAST.CDS.730.
- 2-Carboxy-2,5-dihydro-5-oxofuran-2-acetate + H+ → 5-Oxo-4,5-dihydrofuran-2-acetate + CO2 in the cytoplasm. 4-carboxymuconolactone decarboxylase (EC 4.1.1.44), encoded by ERR2221311.contigs.RAST.CDS.1092.
Subsystem: Benzoate degradation

- L-arabinitol + NADP+ ⇌ L-arabinose + H+ + NADPH in the cytoplasm. L-arabinitol:NADP oxidoreductase (EC 1.1.1.21), encoded by ERR2221311.contigs.RAST.CDS.763 or ERR2221311.contigs.RAST.CDS.1897 or ERR2221311.contigs.RAST.CDS.1898 or ERR2221311.contigs.RAST.CDS.948 or ERR2221311.contigs.RAST.CDS.1457.
Subsystem: Pentose and glucuronate interconversions

- 2 Acetyl-CoA ⇌ Acetoacetyl-CoA + CoA in the cytoplasm. Acetyl Coenzyme A C-Acetyltransferase (EC 2.3.1.9), encoded by ERR2221311.contigs.RAST.CDS.1714 or ERR2221311.contigs.RAST.CDS.1714.
Subsystem: Tryptophan metabolism

- Holocarboxylase (biotin covalent bound to Lys residue of apoC) + ATP + Bicarbonate → ADP + Carboxybiotin-carboxyl-carrier protein + H+ + phosphate in the cytoplasm. biotin-carboxyl-carrier-protein:carbon-dioxide ligase (ADP-forming), encoded by ERR2221311.contigs.RAST.CDS.93 and unknown gene and ERR2221311.contigs.RAST.CDS.91 and ERR2221311.contigs.RAST.CDS.97.
Subsystem: Biotin metabolism

- Fe2+ + Protoporphyrin → 2 H+ + Protoheme in the cytoplasm. Ferrochelatase, Cytosol, encoded by ERR2221311.contigs.RAST.CDS.812.
Subsystem: Heme synthesis

- D-glucarate(2-) → 5-Dehydro-4-deoxy-D-glucarate + H2O in the cytoplasm. glucarate dehydratase (EC 4.2.1.40), encoded by ERR2221311.contigs.RAST.CDS.1735.
- D-glucarate(2-) → 2-Dehydro-3-deoxy-D-glucarate + H2O in the cytoplasm. D-glucarate hydro-lyase (EC 4.2.1.40), encoded by ERR2221311.contigs.RAST.CDS.1735.
Subsystem: Ascorbate and aldarate metabolism

- ATP + L-glutamate + tRNA (Glu) → AMP + L-Glutamyl-tRNA(Glu) + Diphosphate in the cytoplasm. Glutamyl-tRNA synthetase (EC 6.1.1.17), encoded by ERR2221311.contigs.RAST.CDS.696.
Subsystem: tRNA Charging

- glyoxylate + H+ + NADH → glycolate + NAD+ in the cytoplasm. Glycolate dehydrogenase (NAD) (EC 1.1.1.26), encoded by ERR2221311.contigs.RAST.CDS.1877 and ERR2221311.contigs.RAST.CDS.1877.
- glyoxylate + H+ + NADPH → glycolate + NADP+ in the cytoplasm. Glycolate Dehydrogenase (NADP) (EC 1.1.1.79), encoded by ERR2221311.contigs.RAST.CDS.1877 and ERR2221311.contigs.RAST.CDS.1877.
Subsystem: Glyoxylate and dicarboxylate metabolism

- CO2 + H2O ⇌ H+ + Bicarbonate in the cytoplasm. Carboxylic Acid Dissociation (EC 4.2.1.1), no gene assigned.
Subsystem: Miscellaneous

- H2O + Isochorismate → 2,3-Dihydro-2,3-dihydroxybenzoate + Pyruvate in the cytoplasm. isochorismatase (EC 3.3.2.1), encoded by ERR2221311.contigs.RAST.CDS.766.
Subsystem: Biosynthesis of siderophore group nonribosomal peptides

- H2O + Diphosphate → H+ + 2 phosphate in the cytoplasm. Inorganic Diphosphatase (EC 3.6.1.1), encoded by ERR2221311.contigs.RAST.CDS.419.
Subsystem: Oxidative phosphorylation

- phosphate + Propanoyl-CoA → CoA + Propanoyl phosphate in the cytoplasm. Phosphate acetyltransferase (EC 2.3.1.8), encoded by ERR2221311.contigs.RAST.CDS.623.
- ADP + Propanoyl phosphate ⇌ ATP + Propionate in the cytoplasm. Propionate kinase (EC 2.7.2.1), encoded by ERR2221311.contigs.RAST.CDS.256.
Subsystem: Propanoate metabolism

- ATP + Lipoate ⇌ lipoyl-AMP(1-) + Diphosphate in the cytoplasm. RE1944 (EC 2.3.1.65), encoded by ERR2221311.contigs.RAST.CDS.739 or ERR2221311.contigs.RAST.CDS.1270 or ERR2221311.contigs.RAST.CDS.1851.
Subsystem: Lipoate metabolism

- dTDP-glucose(2-) → dTDP-4-dehydro-6-deoxy-alpha-D-glucose(2-) + H2O in the cytoplasm. DTDPglucose 4, 6-Dehydratase (EC 4.2.1.46), encoded by ERR2221311.contigs.RAST.CDS.734.
Subsystem: Nucleotide sugar metabolism

- Hydrogen peroxide + Reduced thioredoxin → 2 H2O + Oxidized thioredoxin in the cytoplasm. hydrogen peroxide reductase (thioredoxin) (EC 1.11.1.7), encoded by ERR2221311.contigs.RAST.CDS.276 or ERR2221311.contigs.RAST.CDS.1810.
Subsystem: ROS detoxification

- H2O + Peptide-L-methionine + Oxidized thioredoxin ⇌ Peptide-L-methionine (R)-S-oxide + Reduced thioredoxin in the cytoplasm. Peptide-methionine thioredoxin-disulfide S-oxidoreductase, encoded by ERR2221311.contigs.RAST.CDS.1065.
Subsystem: Others

- H+ + NADPH + Oxidized thioredoxin ⇌ NADP+ + Reduced thioredoxin in the cytoplasm. Thioredoxin reductase (EC 1.8.1.9), encoded by ERR2221311.contigs.RAST.CDS.1837 or ERR2221311.contigs.RAST.CDS.647.
Subsystem: Sulfur metabolism

- 2-Oxoglutarate + L-tyrosine ⇌ 3-(4-hydroxyphenyl)pyruvate + L-glutamate in the cytoplasm. Tyrosine Transaminase (EC 2.6.1.1, 2.6.1.5, 2.6.1.57, 2.6.1.9), encoded by ERR2221311.contigs.RAST.CDS.1796 or ERR2221311.contigs.RAST.CDS.1697 or ERR2221311.contigs.RAST.CDS.426 or ERR2221311.contigs.RAST.CDS.1829 or ERR2221311.contigs.RAST.CDS.695 or ERR2221311.contigs.RAST.CDS.421.
Subsystem: Tyrosine metabolism